Cyanoamino acid metabolism - Elizabethkingia anophelis JM-87
KEGG pathway een00460
Organism: Elizabethkingia anophelis JM-87 (Prokaryotes > Bacteria > Bacteroidota > Elizabethkingia)
The steps and any description are KEGG's general ones. This genome's genes are matched to them by orthology.
Class: Metabolism > Metabolism of other amino acids

Reactions:
L-Asparagine => L-Aspartate. L-Asparagine + H2O <=> L-Aspartate + Ammonia (R00485, EC 3.5.1.1). Catalysed by L-asparaginase: BBD30_10510; L-asparaginase / beta-aspartyl-peptidase: BBD30_12630, BBD30_15575.
3-Cyano-L-alanine => gamma-Glutamyl-beta-cyanoalanine. 3-Cyano-L-alanine + L-Glutamate <=> gamma-Glutamyl-beta-cyanoalanine + H2O (R03970, EC 2.3.2.2). Catalysed by gamma-glutamyltranspeptidase / glutathione hydrolase: BBD30_18700.
3-Aminopropiononitrile => gamma-Glutamyl-beta-aminopropiononitrile. 3-Aminopropiononitrile + L-Glutamate <=> gamma-Glutamyl-beta-aminopropiononitrile + H2O (R03971, EC 2.3.2.2). Catalysed by gamma-glutamyltranspeptidase / glutathione hydrolase: BBD30_18700.
Dhurrin => (S)-4-Hydroxymandelonitrile. Dhurrin + H2O <=> (S)-4-Hydroxymandelonitrile + beta-D-Glucose (R10035, EC 3.2.1.21). Catalysed by beta-glucosidase: BBD30_00865, BBD30_09880, BBD30_10590, BBD30_12920; beta-glucosidase: BBD30_13055.
Glycine <=> L-Serine. 5,10-Methylenetetrahydrofolate + Glycine + H2O <=> Tetrahydrofolate + L-Serine (R00945, EC 2.1.2.1). Catalysed by glycine hydroxymethyltransferase: glyA (BBD30_10080).
Prunasin => Mandelonitrile. Prunasin + H2O <=> Mandelonitrile + D-Glucose (R02558, EC 3.2.1.21). Catalysed by beta-glucosidase: BBD30_00865, BBD30_09880, BBD30_10590, BBD30_12920; beta-glucosidase: BBD30_13055.
Amygdalin => Prunasin. Prunasin + D-Glucose <=> Amygdalin + H2O (R02985, EC 3.2.1.21). Catalysed by beta-glucosidase: BBD30_00865, BBD30_09880, BBD30_10590, BBD30_12920; beta-glucosidase: BBD30_13055.
Lotaustralin => (2R)-2-Hydroxy-2-methylbutanenitrile. Lotaustralin + H2O <=> (2R)-2-Hydroxy-2-methylbutanenitrile + beta-D-Glucose (R10039, EC 3.2.1.21). Catalysed by beta-glucosidase: BBD30_00865, BBD30_09880, BBD30_10590, BBD30_12920; beta-glucosidase: BBD30_13055.
Linamarin => Acetone cyanohydrin. Linamarin + H2O <=> Acetone cyanohydrin + beta-D-Glucose (R10040, EC 3.2.1.21). Catalysed by beta-glucosidase: BBD30_00865, BBD30_09880, BBD30_10590, BBD30_12920; beta-glucosidase: BBD30_13055.
